BiGGr 562_13545, a genome-scale metabolic model of Escherichia coli (genome 562.13545): subsystems with one or two reactions
The model file names no subsystems; reactions are grouped by the subsystem or pathway that their identifiers have in BiGG, VMH, KEGG or MetaCyc, so a group may be only a fragment of its pathway.

Inorganic polyphosphates metabolism
1. inorganic diphosphatase (IDPh_1)
   water + diphosphate(3-) => hydron + 2 hydrogenphosphate  (cytosol)
   Genes: NDEOHFAL_02847 or NDEOHFAL_02584 or NDEOHFAL_04382

Vitamins & Cofactor Biosynthesis
1. malate dehydrogenase (MDHi2), EC 1.1.1.299, 1.1.1.37
   (S)-malate(2-) + NAD(1-) <=> hydron + NADH(2-) + oxaloacetate(2-)  (cytosol)
   Genes: NDEOHFAL_03345

Nicotinate and nicotinamide metabolism
1. NAD diphosphatase (NPH), EC 3.6.1.22, 3.6.1.9
   water + NAD(1-) => adenosine 5'-monophosphate(2-) + 2 hydron + NMN(-)  (cytosol)
   Genes: NDEOHFAL_04130 or NDEOHFAL_02500

Cell Wall/Membrane/Envelope Metabolism
1. UDP-N-acetylglucosamine 1-carboxyvinyltransferase (UAGCVT_1)
   phosphonatoenolpyruvate + UDP-N-acetyl-alpha-D-glucosamine(2-) => hydrogenphosphate + UDP-N-acetyl-3-O-(1-carboxylatovinyl)-alpha-D-glucosamine(3-)  (cytosol)
   Genes: NDEOHFAL_03296

Folate biosynthesis
1. 6-hydroxymethyl-dihydropterin pyrophosphokinase (HPPK_1)
   2-amino-6-(hydroxymethyl)-7,8-dihydropteridin-4-ol + ATP(4-) => (2-amino-4-hydroxy-7,8-dihydropteridin-6-yl)methyl diphosphate(3-) + adenosine 5'-monophosphate(2-) + hydron  (cytosol)
   Genes: NDEOHFAL_00139

Nucleotides and nucleic acids
1. uricase (URIC), EC 1.7.3.3
   2 water + dioxygen + 7H-purine-2,6,8-triol => 1-(5-hydroxy-2-oxo-2,3-dihydroimidazol-4-yl)urea + carbon dioxide + hydrogen peroxide  (cytosol)

Carbohydrate Metabolism
1. Phosphofructokinase (T6PK)
   ATP(4-) + D-tagatopyranose 1-phosphate(2-) => ADP(3-) + hydron + D-tagatofuranose 1,6-bisphosphate(4-)  (cytosol)
   Genes: NDEOHFAL_04051

Pyrimidine metabolism
1. aspartate carbamoyltransferase (ASPCT_1), EC 2.1.3.2
   L-aspartate(1-) + carbamoyl phosphate(2-) => N-carbamoyl-L-aspartate(2-) + hydron + hydrogenphosphate  (cytosol)
   Genes: (NDEOHFAL_04399 and NDEOHFAL_04400) or NDEOHFAL_04400

Amino Acid Metabolism
1. threonine synthase (THRS_2)
   water + O-phosphonato-L-homoserine(2-) => hydrogenphosphate + L-threonine zwitterion  (cytosol)
   Genes: NDEOHFAL_00003
2. histidinol-phosphatase (HISTP_1)
   water + L-histidinol phosphate(1-) => L-histidinol(1+) + hydrogenphosphate  (cytosol)
   Genes: NDEOHFAL_02127

Glycine, serine and threonine metabolism
1. betaine-aldehyde dehydrogenase (BETALDHx), EC 1.2.1.8
   betaine aldehyde + water + NAD(1-) => glycine betaine + 2 hydron + NADH(2-)  (cytosol)
   Genes: NDEOHFAL_00346

Alternate Carbon and Nitrogen source, Amines and Polyamines Metabolism
1. betaine-aldehyde dehydrogenase (BETALDHy), EC 1.2.1.8
   betaine aldehyde + water + NADP(3-) => glycine betaine + 2 hydron + NADPH(4-)  (cytosol)
   Genes: NDEOHFAL_00346

Galactose metabolism
1. a-galactosidase (melibiose) (DGGH), EC 3.2.1.20, 3.2.1.22
   water + melibiose => alpha-D-galactose + D-glucopyranose  (cytosol)
   Genes: NDEOHFAL_04263

Amino acids and related molecules
1. phosphoribosyl-AMP cyclohydrolase (PRAMPC_1), EC 3.5.4.19
   water + 1-(5-phosphonato-beta-D-ribosyl)-5'-AMP(4-) => 1-(5-phospho-beta-D-ribosyl)-5-[(5-phospho-beta-D-ribosylamino)methylideneamino]imidazole-4-carboxamide(4-)  (cytosol)
   Genes: NDEOHFAL_02131

ROS Detoxification
1. catalase (CAT), EC 1.11.1.21, 1.11.1.6
   2 hydrogen peroxide => 2 water + dioxygen  (cytosol)
   Genes: NDEOHFAL_01789 or NDEOHFAL_04077

Other Amino Acid Metabolism
1. choline dehydrogenase (CHOLD), EC 1.1.1, 1.1.1.1
   choline + NAD(1-) => betaine aldehyde + hydron + NADH(2-)  (cytosol)
   Genes: NDEOHFAL_00345

Carbohydrates and related molecules
1. gluconokinase (GNKr), EC 2.7.1.12
   ATP(4-) + D-gluconate => 6-phosphonatooxy-D-gluconate + ADP(3-) + hydron  (cytosol)
   Genes: NDEOHFAL_03545
2. tartronate semialdehyde reductase (HOXPRx), EC 1.1.1, 1.1.1.60
   2-hydroxy-3-oxopropanoate + hydron + NADH(2-) <=> D-glycerate + NAD(1-)  (cytosol)
   Genes: NDEOHFAL_00537 or NDEOHFAL_03234

Alternate Carbon
1. Trans-aconitate methyltransferase (ACONMT), EC 2.1.1.144
   trans-aconitate(3-) + (S)-S-adenosyl-L-methionine => (2E)-3-(methoxycarbonyl)pent-2-enedioate(2-) + S-adenosyl-L-homocysteine zwitterion  (cytosol)
   Genes: NDEOHFAL_01608
2. aconitate isomerase (spontaneous) (ACONIs), EC 5.3.3.7
   trans-aconitate(3-) <=> cis-aconitate(3-)  (cytosol)
   Genes: none (spontaneous)

Biomass and maintenance functions
1. ATP maintenance requirement (ATPM), EC 3.6.1.15, 3.6.1.3, 3.6.1.5
   ATP(4-) + water => ADP(3-) + hydron + hydrogenphosphate  (cytosol)

Benzoate degradation
1. 3-oxoadipyl-CoA thiolase (3OXCOAT), EC 2.3.1.16, 2.3.1.174
   coenzyme A(4-) + 3-oxoadipyl-CoA(5-) => acetyl-CoA(4-) + succinyl-CoA(5-)  (cytosol)
   Genes: NDEOHFAL_01483

Glutathione metabolism
1. glutathione peridoxase (GTHPi), EC 1.11.1.9
   2 glutathionate(1-) + hydrogen peroxide => glutathione disulfide(2-) + 2 water  (cytosol)
   Genes: NDEOHFAL_01767

Vitamin B6 metabolism
1. Pyridoxine:NADP+4-oxidoreductase (PYDXOR), EC 1.1.1.65
   NADP(3-) + pyridoxine => hydron + NADPH(4-) + pyridoxal  (cytosol)
   Genes: NDEOHFAL_01491